A KEGG organism pathway
Organism: Bacillus subtilis XF-1 (Prokaryotes > Bacteria > Bacilli > Bacillus)
Genes are placed on KEGG's reference pathway by orthology. The organism may not use every step.

Reaction sequence 1
1. D-Glucose 1-phosphate => dTDP-glucose. dTTP + D-Glucose 1-phosphate <=> Diphosphate + dTDP-glucose (R02328, EC 2.7.7.24). Catalysed by glucose-1-phosphate thymidylyltransferase: spsI (C663_3691).
2. dTDP-glucose => dTDP-4-oxo-6-deoxy-D-glucose. dTDP-glucose <=> dTDP-4-oxo-6-deoxy-D-glucose + H2O (R06513, EC 4.2.1.46). Catalysed by dTDP-glucose 4,6-dehydratase: spsJ (C663_3690).
3. dTDP-4-oxo-6-deoxy-D-glucose <=> dTDP-4-dehydro-beta-L-rhamnose (R06514, EC 5.1.3.13). Catalysed by dTDP-4-dehydrorhamnose 3,5-epimerase: spsL (C663_3688).
4. dTDP-4-dehydro-beta-L-rhamnose => dTDP-L-rhamnose. dTDP-L-rhamnose + NADP+ <=> dTDP-4-dehydro-beta-L-rhamnose + NADPH + H+ (R02777, EC 1.1.1.133). Catalysed by dTDP-4-dehydrorhamnose reductase: spsK (C663_3689).

Compounds on the reference map, across all species
D-Glucose 1-phosphate; dTDP-4-dehydro-beta-L-rhamnose; dTDP-glucose; dTDP-6-deoxy-beta-L-talose; dTDP-L-rhamnose; dTDP-4-amino-4,6-dideoxy-D-glucose; dTDP-D-glucuronate; dTDP-3,4-dioxo-2,6-dideoxy-D-glucose; dTDP-D-fucose; dTDP-4-dimethylamino-4,6-dideoxy-5-C-methyl-D-allose; dTDP-4-oxo-5-C-methyl-L-rhamnose; dTDP-4-amino-4,6-dideoxy-5-C-methyl-D-allose; dTDP-4-oxo-6-deoxy-D-glucose; dTDP-3-oxo-6-deoxy-D-glucose; dTDP-3-oxo-4,6-dideoxy-D-glucose; dTDP-3-amino-3,4,6-trideoxy-D-glucose; dTDP-D-desosamine; dTDP-6-deoxy-D-allose; dTDP-3-methyl-4-oxo-2,6-dideoxy-L-allose; dTDP-L-mycarose; Maltol; dTDP-L-megosamine; dTDP-L-olivose; dTDP-L-oleandrose; dTDP-4-oxo-2,6-dideoxy-D-glucose; dTDP-3-amino-3,6-dideoxy-D-glucose; dTDP-4-oxo-6-deoxy-D-allose; dTDP-4-oxo-2,6-dideoxy-L-mannose; dTDP-4-oxo-2,6-dideoxy-D-allose; dTDP-D-mycaminose; dTDP-3-amino-2,3,6-trideoxy-4-keto-D-glucose; dTDP-5-dimethyl-L-lyxose; dTDP-3-oxo-2,6-dideoxy-D-glucose; dTDP-2,6-dideoxy-D-kanosamine; dTDP-D-angolosamine; dTDP-4-oxo-2,3,6-trideoxy-D-glucose; dTDP-4-amino-2,3,4,6-tetradeoxy-D-glucose; dTDP-D-forosamine; dTDP-3-methyl-4-oxo-2,6-dideoxy-D-glucose; dTDP-3-amino-3,6-dideoxy-alpha-D-galactopyranose; dTDP-3-dimethylamino-3,6-dideoxy-alpha-D-galactopyranose; dTDP-3-dehydro-6-deoxy-alpha-D-galactopyranose; dTDP-3-acetamido-3,6-dideoxy-alpha-D-galactopyranose; dTDP-alpha-D-fucofuranose; dTDP-3-O-methyl-4-oxo-2,6-dideoxy-L-mannose; dTDP-3-N,N-dimethylamino-2,3,6-trideoxy-4-keto-D-glucose; dTDP-3-N,N-dimethylamino-4-oxo-2,3,6-trideoxy-L-allose; dTDP-4-hydroxyamino-4,6-dideoxy-alpha-D-glucose; dTDP-4-deoxy-4-thio-alpha-D-digitoxose; dTDP-3-O-methyl-beta-L-rhamnose; dTDP-4-oxo-alpha-D-xylose; dTDP-4-oxo-2-deoxy-alpha-D-pentos-2-ene; dTDP-4-oxo-2-deoxy-beta-L-xylose; dTDP-4-amino-2,4-dideoxy-beta-L-xylose; dTDP-4-methylamino-2,4-dideoxy-beta-L-xylose; dTDP-4-ethylamino-3-O-methyl-2,4-dideoxy-L-threo-pentopyranose; dTDP-3-methyl-4-oxo-alpha-D-ribopyranose; dTDP-madurosamine

The pathway described above: Polyketide sugar unit biosynthesis - Bacillus subtilis XF-1
KEGG pathway bsx00523
Class: Metabolism > Metabolism of terpenoids and polyketides

Modules complete in this genome
* dTDP-L-Rha biosynthesis, Glc-1P => dTDP-L-Rha (M00793)

Related pathways
* Novobiocin biosynthesis; Amino sugar and nucleotide sugar metabolism; Streptomycin biosynthesis
